Organism: Mus musculus
Category: Metabolite Pathway / Metabolic
Propagated by homology from SMP0016982

## Summary
A triglyceride (TG, triacylglycerol, TAG, or triacylglyceride) is an ester derived from glycerol and three fatty acids. Triglycerides are the main constituents of body fat in humans and other animals, as well as vegetable fat. They are also present in the blood to enable the bidirectional transference of adipose fat and blood glucose from the liver, and are a major component of human skin oils (Wikipedia). De novo biosynthesis of triglycerides is also known as the phosphatidic acid pathway, and it is mainly associated with the liver and adipose tissue. All membrane-localized enzymes are coloured dark green in the image. First, dihydroxyacetone phosphate (or glycerone phosphate) from glycolysis is used by the cytosolic enzyme glycerol-3-phosphate dehydrogenase [NAD(+)] to synthesize sn-glycerol 3-phosphate. Second, the mitochondrial outer membrane enzyme glycerol-3-phosphate acyltransferase esterifies an acyl-group to the sn-1 position of sn-glycerol 3-phosphate to form 1-acyl-sn-glycerol 3-phosphate (lysophosphatidic acid or LPA). The next three steps are localized to the endoplasmic reticulum membrane. The enzyme 1-acyl-sn-glycerol-3-phosphate acyltransferase converts LPA into phosphatidic acid (1,2-diacyl-sn-glycerol 3-phosphate) by esterifying an acyl-group to the sn-2 position of the glycerol backbone. Next, magnesium-dependent phosphatidate phosphatase catalyzes the conversion of phosphatidic acid into diacylglycerol. Last, the enzyme diacylglycerol O-acyltransferase synthesizes triacylglycerol from diacylglycerol and a fatty acyl-CoA.

## Proteins
Diacylglycerol O-acyltransferase 1 (Dgat1, Q9Z2A7); Glycerol-3-phosphate acyltransferase 1, mitochondrial (Gpam, Q61586); Phosphatidate phosphatase LPIN1 (Lpin1, Q91ZP3); 1-acyl-sn-glycerol-3-phosphate acyltransferase beta (Agpat2, Q8K3K7); Glycerol-3-phosphate dehydrogenase [NAD(+)], cytoplasmic (Gpd1, P13707)

## Metabolites
Coenzyme A; DG(15:0/16:0/0:0); Dihydroxyacetone phosphate; Glycerol 3-phosphate; Hydrogen Ion; LPA(15:0/0:0); NAD; NADH; PA(15:0/16:0); Palmitoleyl-CoA; Palmityl-CoA; Pentadecanoyl-CoA; Phosphate; TG(15:0/16:0/16:1(9Z)); Water

## Reactions and transport
1. NADH + Dihydroxyacetone phosphate + Hydrogen Ion => NAD + Glycerol 3-phosphate; catalyst: Glycerol-3-phosphate dehydrogenase [NAD(+)], cytoplasmic (Gpd1)
2. Pentadecanoyl-CoA + Glycerol 3-phosphate => Coenzyme A + LPA(15:0/0:0); catalyst: Glycerol-3-phosphate acyltransferase 1, mitochondrial (Gpam)
3. Transport: LPA(15:0/0:0) [Mitochondrial Outer Membrane] => LPA(15:0/0:0) [Endoplasmic Reticulum Membrane]
4. Palmityl-CoA + LPA(15:0/0:0) => Coenzyme A + PA(15:0/16:0); catalyst: 1-acyl-sn-glycerol-3-phosphate acyltransferase beta (Agpat2)
5. Water + PA(15:0/16:0) => DG(15:0/16:0/0:0) + Phosphate; catalyst: Phosphatidate phosphatase LPIN1 (Lpin1)
6. DG(15:0/16:0/0:0) + Palmitoleyl-CoA => TG(15:0/16:0/16:1(9Z)) + Coenzyme A; catalyst: Diacylglycerol O-acyltransferase 1 (Dgat1)

## Linked pathways
Glycolysis via Dihydroxyacetone phosphate

## References
PMID 8944226, PMID 3027100, PMID 3755721, PMID 3015943, PMID 11792863, PMID 11138012, PMID 16141072

Pathway: De Novo Triacylglycerol Biosynthesis TG(15:0/16:0/16:1(9Z)) (SMP0064772, PW065782)